Pathway: Sulfur relay system - Acetobacter pasteurianus IFO 3283-26
KEGG pathway apx04122
Organism: Acetobacter pasteurianus IFO 3283-26 (Prokaryotes > Bacteria > Alphaproteobacteria > Acetobacter)
Derived from the reference map by orthology, which does not show that the pathway is active here.
Only part of this genome's gene assignments is listed here.
Class: Genetic Information Processing > Folding, sorting and degradation

## Interactions and regulation (reference wiring, genes placed by orthology)
nifS activates APA26_03780 [TST]/APA26_11940 [TST].
nifS activates sirA.
MoeD binds APA26_06140 [moeB].
MoeD activates MoeE.
nifS activates APA26_06140 [moeB].

## Genes
APA26_25990: tRNA (5-methylaminomethyl-2-thiouridylate)-methyltransferase [K00566; EC 2.8.1.13]
APA26_03780: thiosulfate sulfurtransferase [K01011; EC 2.8.1.1, 2.8.1.2]
APA26_11940: thiosulfate sulfurtransferase [K01011; EC 2.8.1.1, 2.8.1.2]
thiS (APA26_11010): sulfur carrier protein [K03154]
MoeE (APA26_10890): molybdopterin converting factor large subunit MoeE [K03635; EC 2.8.1.12]
MoeD (APA26_10880): sulfur-carrier protein [K03636]
moaC (APA26_12190): molybdopterin biosynthesis protein MoaC [K03637; EC 4.6.1.17]
APA26_18430: molybdenum cofactor biosynthesis protein B [K03638; EC 2.7.7.75]
APA26_11190: molybdenum cofactor biosynthesis protein A [K03639; EC 4.1.99.22]
sirA (APA26_14910): tRNA 2-thiouridine synthesizing protein A [K04085; EC 2.8.1.-]
nifS (APA26_26010): cysteine desulfurase II NifS [K04487; EC 2.8.1.7]
nifS (APA26_26020): cysteine desulfurase I NifS [K04487; EC 2.8.1.7]
APA26_06140: molybdopterin biosynthesis protein MoeB [K21029; EC 2.7.7.80]
